Glutamate metabolism in Enterococcus faecalis SF24396
Subsystem of AGORA2 Enterococcus faecalis SF24396, a genome-scale metabolic model of Enterococcus faecalis SF24396, version 2.01. It holds 7 reactions and 8 genes.

1. glutamate racemase, EC 5.1.1.3
   D-Glutamate ⇌ L-glutamate  (cytosol)
   Genes: 1158665.3.1004.peg

2. L-Alanine Transaminase, EC 2.6.1.2
   2-Oxoglutarate + L-alanine ⇌ L-glutamate + Pyruvate  (cytosol)
   Genes: 1158665.3.1185.peg

3. Glutamine Synthetase, EC 6.3.1.2
   ATP + L-glutamate + Ammonium → ADP + L-glutamine + H+ + phosphate  (cytosol)
   Genes: 1158665.3.1808_18.peg

4. L-Glutamate:NADP+ oxidoreductase (transaminating), EC 1.4.1.13
   2 L-glutamate + NADP+ ⇌ 2-Oxoglutarate + L-glutamine + H+ + NADPH  (cytosol)
   Genes: unknown gene and (UMO_RS13990 or UMO_RS13890)

5. glutamate dehydrogenase (NADP), EC 1.4.1.4
   L-glutamate + H2O + NADP+ ⇌ 2-Oxoglutarate + H+ + NADPH + Ammonium  (cytosol)
   Genes: 1158665.3.1294_8.peg

6. glutamate synthase (NADH2), EC 1.4.1.13
   2-Oxoglutarate + L-glutamine + H+ + NADH → 2 L-glutamate + NAD+  (cytosol)
   Genes: 1158665.3.2106_2.peg or 1158665.3.2127_2.peg

7. 1-pyrroline-5-carboxylate dehydrogenase, EC 1.5.1.12
   1-Pyrroline-5-carboxylate + 2 H2O + NAD+ → L-glutamate + H+ + NADH  (cytosol)

Genes: 1158665.3.1185.peg, 1158665.3.1808_18.peg, 1158665.3.1294_8.peg, UMO_RS13990, UMO_RS13890, 1158665.3.1004.peg, 1158665.3.2106_2.peg, 1158665.3.2127_2.peg